One subsystem of EMBL GEMs Actinomyces radingae DSM 9169, a genome-scale metabolic model of Actinomyces radingae DSM 9169: 19 reactions and 18 genes.
The model file names no subsystems; reactions are grouped by the subsystem or pathway that their identifiers have in BiGG, VMH, KEGG or MetaCyc, so a group may be only a fragment of its pathway.

1. 3-deoxy-D-arabino-heptulosonate 7-phosphate synthetase, EC 2.5.1.54
   D-Erythrose 4-phosphate + H2O + Phosphoenolpyruvate -> 2-Dehydro-3-deoxy-D-arabino-heptonate 7-phosphate + Phosphate  (cytosol)
   Genes: WP_074026158.1

2. 3-dehydroquinate synthase, EC 4.2.3.4
   2-Dehydro-3-deoxy-D-arabino-heptonate 7-phosphate -> 3-Dehydroquinate + Phosphate  (cytosol)
   Genes: WP_092648618.1

3. 3-dehydroquinate dehydratase, irreversible, EC 4.2.1.10
   3-Dehydroquinate -> 3-Dehydroshikimate + H2O  (cytosol)
   Genes: WP_083314535.1

4. Shikimate dehydrogenase, EC 1.1.1.282
   3-Dehydroshikimate + H+ + NADPH <-> NADP+ + Shikimate  (cytosol)
   Genes: WP_058236801.1

5. Shikimate kinase, EC 2.7.1.71
   ATP + Shikimate -> ADP + H+ + Shikimate 5-phosphate  (cytosol)
   Genes: WP_058236797.1

6. 3-phosphoshikimate 1-carboxyvinyltransferase, EC 2.5.1.19
   Phosphoenolpyruvate + Shikimate 5-phosphate <-> 5-O-(1-Carboxyvinyl)-3-phosphoshikimate + Phosphate  (cytosol)
   Genes: WP_058237010.1

7. Chorismate synthase, EC 4.2.3.5
   5-O-(1-Carboxyvinyl)-3-phosphoshikimate -> Chorismate + Phosphate  (cytosol)
   Genes: WP_070727324.1

8. Anthranilate synthase, EC 4.1.3.27
   Chorismate + L-Glutamine -> Anthranilate + L-Glutamate + H+ + Pyruvate  (cytosol)
   Genes: WP_092648552.1

9. Anthranilate phosphoribosyltransferase, EC 2.4.2.18
   Anthranilate + 5-Phospho-alpha-D-ribose 1-diphosphate -> Diphosphate + N-(5-Phospho-D-ribosyl)anthranilate  (cytosol)
   Genes: WP_092648509.1

10. Phosphoribosylanthranilate isomerase (irreversible), EC 5.3.1.24
   N-(5-Phospho-D-ribosyl)anthranilate -> 1-(2-Carboxyphenylamino)-1-deoxy-D-ribulose 5-phosphate  (cytosol)
   Genes: WP_070725872.1

11. Indole-3-glycerol-phosphate synthase, EC 4.1.1.48
   1-(2-Carboxyphenylamino)-1-deoxy-D-ribulose 5-phosphate + H+ -> C'-(3-Indolyl)-glycerol 3-phosphate + CO2 + H2O  (cytosol)
   Genes: WP_058236637.1

12. Tryptophan synthase (indoleglycerol phosphate), EC 4.2.1.20
   C'-(3-Indolyl)-glycerol 3-phosphate + L-Serine -> Glyceraldehyde 3-phosphate + H2O + L-Tryptophan  (cytosol)
   Genes: WP_058236639.1 and WP_092648553.1

13. Tryptophan synthase (indoleglycerol phosphate), EC 4.2.1.20
   C'-(3-Indolyl)-glycerol 3-phosphate -> Glyceraldehyde 3-phosphate + Indole  (cytosol)
   Genes: WP_058236639.1 and WP_092648553.1

14. Tryptophan synthase (indole), EC 4.2.1.20
   Indole + L-Serine -> H2O + L-Tryptophan  (cytosol)
   Genes: WP_058236639.1 and WP_092648553.1

15. Phenylalanine transaminase, EC 2.6.1.9
   2-Oxoglutarate + L-Phenylalanine <-> L-Glutamate + Phenylpyruvate  (cytosol)
   Genes: WP_092648790.1 or WP_092649171.1

16. Tyrosine transaminase, EC 2.6.1.1, 2.6.1.5, 2.6.1.57
   2-Oxoglutarate + L-Tyrosine <-> 3-(4-Hydroxyphenyl)pyruvate + L-Glutamate  (cytosol)
   Genes: WP_092648790.1

17. Chorismate mutase, EC 5.4.99.5
   Chorismate -> Prephenate  (cytosol)
   Genes: WP_058236360.1 or WP_058237457.1

18. Prephenate dehydrogenase, EC 1.3.1.12
   NAD+ + Prephenate -> 3-(4-Hydroxyphenyl)pyruvate + CO2 + NADH  (cytosol)
   Genes: WP_058236360.1 or WP_092648579.1

19. Prephenate dehydratase, EC 4.2.1.91
   H+ + Prephenate -> CO2 + H2O + Phenylpyruvate  (cytosol)
   Genes: WP_058237457.1

Subsystem: Tyrosine, Tryptophan, and Phenylalanine Metabolism